One subsystem of PlantCoreMetabolism v2.0.0 (cropsinsilico/tissue-specific-FBA-models), a genome-scale metabolic model of an organism or community that the file does not name: 4 reactions.

- FRUCTOSE-16-DIPHOSPHATE <=> DIHYDROXY-ACETONE-PHOSPHATE + Glyceraldehyde3-phosphate in the plastid. F16ALDOLASE-RXN:Fructose-bisphosphate aldolase (EC 4.1.2.13), no gene assigned.
- FRUCTOSE-16-DIPHOSPHATE <=> Glyceraldehyde3-phosphate + DIHYDROXY-ACETONE-PHOSPHATE in the cytoplasm. F16ALDOLASE-RXN:Fructose-bisphosphate aldolase (EC 4.1.2.13), no gene assigned.
- 0.1 H+ + 0.1 aATP + 3-Phosphoglycerate + 0.9 ATP <=> 1,3-Bisphospho-D-glycerate + 0.2 aADP + 0.8 ADP in the plastid. PHOSGLYPHOS-RXN:Phosphoglycerate kinase (EC 2.7.2.3), no gene assigned.
- 0.65 ATP + 0.35 aATP + 0.15 H+ + 3-Phosphoglycerate <=> 1,3-Bisphospho-D-glycerate + 0.5 ADP + 0.5 aADP in the cytoplasm. PHOSGLYPHOS-RXN:Phosphoglycerate kinase (EC 2.7.2.3), no gene assigned.

Subsystem: glycolysisI, gluconeogenesis, glycolysisIV(plantcytosol), formaldehydeassimilationIII(dihydroxyacetonecycle), Calvin-Benson-Basshamcycle